Cardiolipin Biosynthesis CL(i-15:0/a-17:0/i-20:0/24:0) (PW374939)

Organism: Homo sapiens
Category: Metabolic

Description
Cardiolipin (CL) is an important component of the inner mitochondrial membrane where it constitutes about 20% of the total lipid composition. It is essential for the optimal function of numerous enzymes that are involved in mitochondrial energy metabolism (Wikipedia). Cardiolipin biosynthesis occurs mainly in the mitochondria, but there also exists an alternative synthesis route for CDP-diacylglycerol that takes place in the endoplasmic reticulum. This second route may supplement this pathway. All membrane-localized enzymes are coloured dark green in the image. First, dihydroxyacetone phosphate (or glycerone phosphate) from glycolysis is used by the cytosolic enzyme glycerol-3-phosphate dehydrogenase [NAD(+)] to synthesize sn-glycerol 3-phosphate. Second, the mitochondrial outer membrane enzyme glycerol-3-phosphate acyltransferase esterifies an acyl-group to the sn-1 position of sn-glycerol 3-phosphate to form 1-acyl-sn-glycerol 3-phosphate (lysophosphatidic acid or LPA). Third, the enzyme 1-acyl-sn-glycerol-3-phosphate acyltransferase converts LPA into phosphatidic acid (PA or 1,2-diacyl-sn-glycerol 3-phosphate) by esterifying an acyl-group to the sn-2 position of the glycerol backbone. PA is then transferred to the inner mitochondrial membrane to continue cardiolipin synthesis. Fourth, magnesium-dependent phosphatidate cytidylyltransferase catalyzes the conversion of PA into CDP-diacylglycerol. Fifth, CDP-diacylglycerol--glycerol-3-phosphate 3-phosphatidyltransferase synthesizes phosphatidylglycerophosphate (PGP). Sixth, phosphatidylglycerophosphatase and protein-tyrosine phosphatase dephosphorylates PGP to form phosphatidylglycerol (PG). Last, cardiolipin synthase catalyzes the synthesis of cardiolipin by transferring a phosphatidyl group from a second CDP-diacylglycerol to PG. It requires a divalent metal cation cofactor.

Proteins
Glycerol-3-phosphate dehydrogenase [NAD(+)], cytoplasmic (GPD1, P21695); 1-Acyl-sn-glycerol-3-phosphate acyltransferase epsilon (AGPAT5, Q9NUQ2); Phosphatidate cytidylyltransferase 2 (CDS2, O95674); CDP-diacylglycerol--glycerol-3-phosphate 3-phosphatidyltransferase, mitochondrial (PGS1, Q32NB8); Phosphatidylglycerophosphatase and protein-tyrosine phosphatase 1 (PTPMT1, Q8WUK0); Cardiolipin synthase (CRLS1, Q9UJA2); Glycerol-3-phosphate acyltransferase

Genes in the diagram
GPAM

Metabolites
Anteisoheptadecanoyl-CoA; CDP-DG(i-15:0/a-17:0); Coenzyme A; Cytidine monophosphate; Cytidine triphosphate; Dihydroxyacetone phosphate; Glycerol 3-phosphate; Hydrogen Ion; Isopentadecanoyl-CoA; LysoPA(i-15:0/0:0); NAD; NADH; PG(16:0/16:0); Phosphate; Pyrophosphate; Water

Reactions among these elements
1. Dihydroxyacetone phosphate + NADH => Glycerol 3-phosphate + NAD; catalysed by Glycerol-3-phosphate dehydrogenase [NAD(+)], cytoplasmic (GPD1)
2. Isopentadecanoyl-CoA + Glycerol 3-phosphate => Coenzyme A + LysoPA(i-15:0/0:0); catalysed by Glycerol-3-phosphate acyltransferase

References
PMID 16678169, PMID 21173190, PMID 22409430, PMID 16460752